Escherichia coli UTI89 UPEC (Bhagyasri20/ScRNA_seq): genome-scale metabolic model of Escherichia coli UTI89
File Escherichia_coli_UTI89_UPEC_AGORA2_fixed.xml in the GitHub repository Bhagyasri20/ScRNA_seq.

The model has 3217 reactions, 2580 metabolites and 1011 genes. Metabolites by compartment: cytosol 1479, extracellular 560, periplasm 541.
The model file names no subsystems; reactions are grouped by the subsystem or pathway that their identifiers have in BiGG, VMH, KEGG or MetaCyc, so a group may be only a fragment of its pathway.

Subsystems (reactions, genes):
- Transport, periplasmatic: 876, 0
- Exchange and demand reactions: 568, 0
- Glycerophospholipid metabolism: 223, 29
- Drug metabolism: 177, 4
- Cofactor and Prosthetic Group Biosynthesis: 113, 108
- Transport, Inner Membrane: 104, 0
- Alternate Carbon Metabolism: 99, 134
- Transport, Outer Membrane Porin: 95, 0
- Fatty acid synthesis: 83, 16
- Nucleotide Salvage Pathway: 76, 51
- Cell Envelope Biosynthesis: 54, 37
- Arginine and proline metabolism: 35, 40
- Lipopolysaccharide Biosynthesis / Recycling: 27, 23
- Oxidative Phosphorylation: 27, 28
- Glycolysis / Gluconeogenesis: 25, 37
- Membrane Lipid Metabolism: 25, 14
- Purine and Pyrimidine Biosynthesis: 22, 27
- Valine, leucine, and isoleucine metabolism: 21, 20
- Pentose phosphate pathway: 20, 19
- Tyrosine, Tryptophan, and Phenylalanine Metabolism: 20, 27
- Citric Acid Cycle: 16, 32
- Exchange/demand reaction: 16, 105
- Inorganic Ion Transport and Metabolism: 16, 1
- Transport, Outer Membrane: 16, 0
- Transport: 16, 0
- Nucleotide interconversion: 15, 6
- Pyruvate metabolism: 15, 34
- Peptide metabolism: 15, 8
- Folate Metabolism: 14, 13
- Threonine and Lysine Metabolism: 13, 16
- Cell wall biosynthesis: 13, 6
- Respiration: 13, 0
- Methionine and cysteine metabolism: 12, 12
- Histidine metabolism: 12, 9
- Pyrimidine synthesis: 12, 2
- Ubiquinone and other terpenoid-quinone biosynthesis: 11, 9
- Biotin metabolism: 11, 4
- Alanine and Aspartate Metabolism: 10, 18
- Glyoxylate and dicarboxylate metabolism: 10, 10
- Reactions with no subsystem: 9, 7
- Transport, ABC system: 9, 0
- Methionine Metabolism: 8, 9
- Sulfur metabolism: 8, 9
- Glutamate metabolism: 7, 10
- Starch and sucrose metabolism: 7, 6
- Nitrogen metabolism: 7, 7
- Butanoate metabolism: 7, 9
- Lysine metabolism: 7, 3
- Cysteine Metabolism: 6, 15
- Vitamins and Cofactor Biosynthesis: 6, 1
- Glycine and Serine Metabolism: 6, 8
- NAD Metabolism: 6, 11
- Terpenoid backbone biosynthesis: 6, 3
- Fructose and mannose metabolism: 5, 6
- Glutathione metabolism: 5, 4
- Anaplerotic Reactions: 5, 4
- Aminosugar metabolism: 4, 5
- Vitamin B6 metabolism: 4, 4
- Phenylalanine metabolism: 4, 6
- TETRAHYDROBIOPTERIN METABOLISM: 4, 2
- Purine catabolism: 4, 7
- Energy Production and Conversion: 4, 12
- Galactose metabolism: 4, 5
- Lipopolysaccharide biosynthesis: 4, 5
- Peptidoglycan Metabolism: 4, 3
- Glycine, serine, alanine, and threonine metabolism: 4, 8
- Propanoate metabolism: 4, 2
- Pentose and glucuronate interconversions: 4, 6
- Cofactor biosynthesis: Thiamine (B1): 4, 4
- Tryptophan metabolism: 3, 1
- Pyrimidine catabolism: 3, 3
- Methylglyoxal Metabolism: 3, 3
- COA SYNTHESIS: 3, 3
- Folate biosynthesis: 3, 3
- Amino Acid Metabolism: 3, 8
- Nucleotide Metabolism: 3, 4
- Valine, leucine and isoleucine degradation: 3, 6
- Bile acid metabolism: 3, 1
- Selenoamino acid metabolism: 2, 2
- Methane metabolism: 2, 9
- Thiamine metabolism: 2, 1
- Pyrimidine metabolism: 2, 2
- Fatty Acid Degradation: 2, 7
- Porphyrin and chlorophyll metabolism: 2, 3
- Purine synthesis: 2, 2
- Purine metabolism: 2, 4
- Amino acids and related molecules: 2, 3
- Tyrosine metabolism: 2, 2
- Phenylalanine, tyrosine and tryptophan biosynthesis: 2, 3
- Heme synthesis: 2, 2
- Riboflavin metabolism: 2, 2
- Transport, extracellular: 2, 8
- ROS Detoxification: 2, 5
- Glyoxylate Metabolism: 2, 4
- Ascorbate and aldarate metabolism: 2, 2
- Alternate Carbon and Nitrogen source, Amines and Polyamines Metabolism: 2, 3
- Glycine, serine and threonine metabolism: 2, 2
- Inositol phosphate metabolism: 2, 1
- Nucleotides: 1, 2
- Lipids: 1, 2
- Vitamins & Cofactor Biosynthesis: 1, 1
- Vitamin B12 metabolism: 1, 1
- Lysine biosynthesis: 1, 1
- Glycogen and sucrose metabolism: 1, 1
- beta-Alanine metabolism: 1, 1
- Alternate Carbon: 1, 1
- Pyruvate Met: 1, 1
- One carbon pool by folate: 1, 2
- Gluconeogenesis: 1, 1
- Plant polysaccharide degradation: 1, 1
- Fatty Acid Metabolism: 1, 1
- Ubiquinone Biosynthesis: 1, 1
- Tetrahydrobiopterin: 1, 1
- Cholesterol metabolism: 1, 1
- Peptidoglycan biosynthesis: 1, 1
- Alternate Carbon and Nitrogen source, Dipeptide Metabolism: 1, 8
- Teichoic acid biosynthesis: 1, 1
- Nucleotides and nucleic acids: 1, 1
- CoA Biosynthesis: 1, 1
- Cofactor and Prosthetic Group Metabolism: 1, 1
- Aminosugars metabolism: 1, 1
- Nicotinate and nicotinamide metabolism: 1, 1
- UREA CYCLE: 1, 3
- Fatty acid activation: 1, 5
- Vitamin B2 metabolism: 1, 5
- Nitrate Reduction Pathway: 1, 1
- LIPOATE METABOLISM: 1, 2
- Naphthalene degradation: 1, 4
- Aminobenzoate degradation: 1, 1
- Coenzymes and prosthetic groups: 1, 0
- Other Amino Acid Metabolism: 1, 1
- Benzoate degradation: 1, 0
- choline degradation III: 1, 0
- Fatty acid oxidation: 1, 0
- Respiratory chain: 1, 1
- Heparan sulfate degradation: 1, 2

Biomass reaction Biomass525: 0.0078094 Acyl carrier protein + 0.092476 Peptidoglycan polymer (n subunits) + 0.50006 L-alanine + 0.0078094 S-Adenosyl-L-methionine + 0.28827 L-arginine + 0.23468 L-asparagine + 0.23468 L-aspartate + 40.1701 ATP-energy + 0.0078094 Calcium(2+) + 0.0078094 Chloride + 0.0078094 Coenzyme A + 0.0078094 Co2+ + 0.025039 Core oligosaccharide lipid A + 0.12988 CTP + 0.0078094 Cu2+ + 0.08898 L-cysteine + 0.011747 DATP + 0.011747 DCTP + 0.011747 DGTP + DNA replication + 0.02504 DTDP-L-rhamnose + 0.011747 DTTP + 0.0078094 Flavin adenine dinucleotide oxidized + 0.0078094 Fe2+ + 0.0078094 Fe3+ + 0.25601 L-glutamine + 0.25601 L-glutamate + 0.5958 Glycine + 0.2091 GTP + 34.7965 Water + 0.092623 L-histidine + 0.28255 L-isoleucine + 0.0078094 Potassium + 0.02504 KDO(2)-lipid IV(A) with laurate + 0.43866 L-leucine + 0.33355 L-lysine + 0.14934 L-methionine + 0.0078094 Magnesium (Mg2+) + 0.0078094 Mn2+ + 0.0078094 Nicotinamide adenine dinucleotide + 0.0078094 Nicotinamide adenine dinucleotide phosphate + 0.18056 L-phenylalanine + 0.21543 L-proline + Protein biosynthesis + 0.0078094 Pyridoxal 5-phosphate + 0.0078094 Riboflavin + RNA transcription + 0.2097 L-serine + 0.0078094 Sulfate + 0.24665 L-threonine + 0.055157 L-tryptophan + 0.13425 L-tyrosine + 0.092476 Undecaprenyl diphosphate + 0.14027 UTP + 0.4116 L-valine + 0.0078094 Zinc => 0.092476 Peptidoglycan polymer (n-1 subunits) + 40 ADP + 0.0078094 Apoprotein [Acyl Carrier Protein] + Produced biomass + 40 Proton + 39.9922 Hydrogenphosphate + 0.6024 Diphosphate